A KEGG organism pathway
Organism: Prochlorococcus marinus MIT 9313 (Prokaryotes > Bacteria > Cyanobacteriota > Prochlorococcus)
Derived from the reference map by orthology, which does not show that the pathway is active here.

Reactions:
  Daidzin => Daidzein. Daidzin + H2O <=> Daidzein + beta-D-Glucose (R13051, EC 3.2.1.21). Catalysed by beta-glucosidase: PMT_1964.
  Genistin => Genistein. Genistin + H2O <=> Genistein + beta-D-Glucose (R13052, EC 3.2.1.21). Catalysed by beta-glucosidase: PMT_1964.
  Isoquercitrin => Quercetin. Isoquercitrin + H2O <=> Quercetin + beta-D-Glucose (R13065, EC 3.2.1.21). Catalysed by beta-glucosidase: PMT_1964.
  Naringenin 7-O-beta-D-glucoside => Naringenin. Naringenin 7-O-beta-D-glucoside + H2O <=> Naringenin + beta-D-Glucose (R13081, EC 3.2.1.21). Catalysed by beta-glucosidase: PMT_1964.

The pathway described above: Degradation of flavonoids - Prochlorococcus marinus MIT 9313
KEGG pathway pmt00946
Class: Metabolism > Biosynthesis of other secondary metabolites

Flavonoids are polyphenolic compounds with the C6-C3-C6 skeleton structure. Natural flavonoids, including their O-glycoside and C-glycoside forms, are synthesized as plant secondary metabolites and thus ubiquitously found in foods of plant origin. Because of the potential health benefits of dietary flavonoids, there has been much interest in characterizing the involvement of gut microbiome and identifying key metabolites and their interactions. For example, equol metabolized from soy products is known to have estrogenic activity.
